# Novobiocin biosynthesis - Helicobacter pylori SJM180
KEGG pathway hpm00401
Organism: Helicobacter pylori SJM180 (Prokaryotes > Bacteria > Campylobacterota > Helicobacter)
Genes are placed on KEGG's reference pathway by orthology. The organism may not use every step.
Class: Metabolism > Biosynthesis of other secondary metabolites

Reactions
L-Tyrosine <=> 3-(4-Hydroxyphenyl)pyruvate. L-Tyrosine + 2-Oxoglutarate <=> 3-(4-Hydroxyphenyl)pyruvate + L-Glutamate (R00734, EC 2.6.1.1). Catalysed by aspartate aminotransferase: HPSJM_03415.
Prephenate => 3-(4-Hydroxyphenyl)pyruvate. Prephenate + NAD+ <=> 3-(4-Hydroxyphenyl)pyruvate + CO2 + NADH + H+ (R01728, EC 1.3.1.12). Catalysed by prephenate dehydrogenase: HPSJM_07090.
